A KEGG organism pathway
Organism: Tissierella sp. Yu-01 (Prokaryotes > Bacteria > other Bacillota > Tissierella)
The steps and any description are KEGG's general ones. This genome's genes are matched to them by orthology.

Reactions:
Ubiquinone + NADH + H+ => Ubiquinol + NAD+. Ubiquinone + NADH + H+ + 4 H+ <=> Ubiquinol + NAD+ + 4 H+ (R11945, EC 7.1.1.2). Catalysed by NADH-quinone oxidoreductase subunit E: nuoE (P3962_05170), nuoE (P3962_13735); NADH-quinone oxidoreductase subunit F: nuoF (P3962_05165), P3962_10305, P3962_13730; NADH-quinone oxidoreductase subunit G: P3962_10300.

Other genes on the map:
atpA (P3962_10475): F0F1 ATP synthase subunit alpha [K02111; EC 7.1.2.2, 7.2.2.1]
atpD (P3962_10465): F0F1 ATP synthase subunit beta [K02112; EC 7.1.2.2, 7.2.2.1]
atpG (P3962_10470): ATP synthase F1 subunit gamma [K02115]
P3962_10480: F0F1 ATP synthase subunit delta [K02113]
atpC (P3962_10460): ATP synthase F1 subunit epsilon [K02114]
atpB (P3962_10495): F0F1 ATP synthase subunit A [K02108]
atpF (P3962_10485): F0F1 ATP synthase subunit B [K02109]
atpE (P3962_10490): ATP synthase F0 subunit C [K02110]
P3962_12125: V-type ATP synthase subunit A [K02117; EC 7.1.2.2, 7.2.2.1]
P3962_12130: V-type ATP synthase subunit B [K02118]
P3962_12115: V-type ATP synthase subunit C [K02119]
P3962_12135: V-type ATP synthase subunit D [K02120]
P3962_12110: V-type ATP synthase subunit E [K02121]
P3962_12120: V-type ATP synthase subunit F [K02122]
P3962_12095: hypothetical protein [K02107]
P3962_12100: V-type ATP synthase subunit I [K02123]
P3962_12105: V-type ATP synthase subunit K [K02124]
P3962_14195: putative manganese-dependent inorganic diphosphatase [K15986; EC 3.6.1.1]

The pathway described above: Oxidative phosphorylation - Tissierella sp. Yu-01
KEGG pathway tis00190
Class: Metabolism > Energy metabolism

Modules complete in this genome:
F-type ATPase, prokaryotes and chloroplasts (M00157)
V/A-type ATPase, prokaryotes (M00159)
